One subsystem of Lactobacillus amylovorus strain UBA624 (Tjmoutinho/Lactobacillus), a genome-scale metabolic model of Lactobacillus amylovorus: 7 reactions and 6 genes.
The model file names no subsystems; reactions are grouped by the subsystem or pathway that their identifiers have in BiGG, VMH, KEGG or MetaCyc, so a group may be only a fragment of its pathway.

1. sn-Glycero-3-phosphocholine glycerophosphohydrolase, EC 3.1.4.2, 3.1.4.46
   H2O + Glycerophosphocholine -> H+ + Glycerol-3-phosphate + Choline  (cytosol)
   Genes: 1604__SBML_DOTCSBML_DOT__peg_._1001 or 1604__SBML_DOTCSBML_DOT__peg_._51

2. sn-Glycerol-3-phosphate:NADP+ 2-oxidoreductase, EC 1.1.1.94
   NADP + Glycerol-3-phosphate <-> NADPH + H+ + Glycerone-phosphate  (cytosol)
   Genes: 1604__SBML_DOTCSBML_DOT__peg_._1391 or 1604__SBML_DOTCSBML_DOT__peg_._1391

3. sn-Glycerol-3-phosphate:NAD+ 2-oxidoreductase, EC 1.1.1.8, 1.1.1.94
   NAD + Glycerol-3-phosphate <-> NADH + H+ + Glycerone-phosphate  (cytosol)
   Genes: 1604__SBML_DOTCSBML_DOT__peg_._1391 or 1604__SBML_DOTCSBML_DOT__peg_._1391

4. CTP:sn-glycerol-3-phosphate cytidylyltransferase, EC 2.7.7.39
   CTP + Glycerol-3-phosphate <-> PPi + CDPglycerol  (cytosol)
   Genes: 1604__SBML_DOTCSBML_DOT__peg_._92

5. ATP:choline phosphotransferase, EC 2.7.1.32
   ATP + Choline <-> ADP + H+ + Phosphocholine  (cytosol)
   Genes: 1604__SBML_DOTCSBML_DOT__peg_._945

6. CTP:ethanolamine-phosphate cytidylyltransferase, EC 2.7.7.14
   CTP + Phosphoethanolamine <-> PPi + CDPethanolamine  (cytosol)
   Genes: 1604__SBML_DOTCSBML_DOT__peg_._903

7. sn-Glycero-3-phosphoethanolamine glycerophosphohydrolase, EC 3.1.4.2, 3.1.4.46
   H2O + Glycerophosphoethanolamine -> H+ + Glycerol-3-phosphate + Aminoethanol  (cytosol)
   Genes: 1604__SBML_DOTCSBML_DOT__peg_._1001 or 1604__SBML_DOTCSBML_DOT__peg_._51

Subsystem: Glycerophospholipid metabolism